De Novo Triacylglycerol Biosynthesis TG(20:2(11Z,14Z)/18:2(9Z,12Z)/20:5(5Z,8Z,11Z,14Z,17Z)) (SMP0034610, PW035512)

Organism: Homo sapiens
Category: Metabolite Pathway / Metabolic

Summary:
A triglyceride (TG, triacylglycerol, TAG, or triacylglyceride) is an ester derived from glycerol and three fatty acids. Triglycerides are the main constituents of body fat in humans and other animals, as well as vegetable fat. They are also present in the blood to enable the bidirectional transference of adipose fat and blood glucose from the liver, and are a major component of human skin oils. (Wikipedia) De novo biosynthesis of triglycerides is also known as the phosphatidic acid pathway, and it is mainly associated with the liver and adipose tissue. All membrane-localized enzymes are coloured dark green in the image. First, dihydroxyacetone phosphate (or glycerone phosphate) from glycolysis is used by the cytosolic enzyme glycerol-3-phosphate dehydrogenase [NAD(+)] to synthesize sn-glycerol 3-phosphate. Second, the mitochondrial outer membrane enzyme glycerol-3-phosphate acyltransferase esterifies an acyl-group to the sn-1 position of sn-glycerol 3-phosphate to form 1-acyl-sn-glycerol 3-phosphate (lysophosphatidic acid or LPA). The next three steps are localized to the endoplasmic reticulum membrane. The enzyme 1-acyl-sn-glycerol-3-phosphate acyltransferase converts LPA into phosphatidic acid (1,2-diacyl-sn-glycerol 3-phosphate) by esterifying an acyl-group to the sn-2 position of the glycerol backbone. Next, magnesium-dependent phosphatidate phosphatase catalyzes the conversion of phosphatidic acid into diacylglycerol. Last, the enzyme diacylglycerol O-acyltransferase synthesizes triacylglycerol from diacylglycerol and a fatty acyl-CoA.

Proteins:
Glycerol-3-phosphate acyltransferase 1, mitochondrial (GPAM, Q9HCL2); Glycerol-3-phosphate dehydrogenase [NAD(+)], cytoplasmic (GPD1, P21695); 1-acyl-sn-glycerol-3-phosphate acyltransferase alpha (AGPAT1, Q99943); Diacylglycerol O-acyltransferase 1 (DGAT1, O75907); Phosphatidate phosphatase LPIN1 (LPIN1, Q14693)

Metabolites:
Coenzyme A; DG(20:2(11Z,14Z)/18:2(9Z,12Z)/0:0); Dihydroxyacetone phosphate; Eicosadienoyl-CoA; Eicosapentaenoyl-CoA; Glycerol 3-phosphate; Hydrogen Ion; LPA(20:2(11Z,14Z)/0:0); Linoleoyl-CoA; NAD; NADH; PA(20:2(11Z,14Z)/18:2(9Z,12Z)); Phosphate; TG(20:2(11Z,14Z)/18:2(9Z,12Z)/20:5(5Z,8Z,11Z,14Z,17Z)); Water

Steps:
1. NADH + Dihydroxyacetone phosphate + Hydrogen Ion => NAD + Glycerol 3-phosphate; catalysed by Glycerol-3-phosphate dehydrogenase [NAD(+)], cytoplasmic (GPD1)
2. Eicosadienoyl-CoA + Glycerol 3-phosphate => Coenzyme A + LPA(20:2(11Z,14Z)/0:0); catalysed by Glycerol-3-phosphate acyltransferase 1, mitochondrial (GPAM)
3. Linoleoyl-CoA + LPA(20:2(11Z,14Z)/0:0) => Coenzyme A + PA(20:2(11Z,14Z)/18:2(9Z,12Z)); catalysed by 1-acyl-sn-glycerol-3-phosphate acyltransferase alpha (AGPAT1)
4. Water + PA(20:2(11Z,14Z)/18:2(9Z,12Z)) => DG(20:2(11Z,14Z)/18:2(9Z,12Z)/0:0) + Phosphate; catalysed by Phosphatidate phosphatase LPIN1 (LPIN1)
5. Eicosapentaenoyl-CoA + DG(20:2(11Z,14Z)/18:2(9Z,12Z)/0:0) => Coenzyme A + TG(20:2(11Z,14Z)/18:2(9Z,12Z)/20:5(5Z,8Z,11Z,14Z,17Z)); catalysed by Diacylglycerol O-acyltransferase 1 (DGAT1)

Linked pathways:
Glycolysis via Dihydroxyacetone phosphate

References:
PMID 18238778, PMID 21873652, PMID 16214399, PMID 8944226, PMID 24549054, PMID 7772607, PMID 14702039, PMID 17974005